SRR9220699.asm1 (Gibbons-Lab/2021_microbiome_course_data), a genome-scale metabolic model of an organism or community that the file does not name: subsystems with one or two reactions
The model file names no subsystems; reactions are grouped by the subsystem or pathway that their identifiers have in BiGG, VMH, KEGG or MetaCyc, so a group may be only a fragment of its pathway.

1 2 Propanediol Catabolism
- (R)-Propane-1,2-diol -> H2O + Propanal in the cytosol. R Propane 1 2 diol dehydratase, encoded by k141_98_60 and k141_98_61 and k141_98_62 and k141_98_63.
- CoA + NAD+ + Propanal -> H+ + NADH + Propanoyl-CoA in the cytosol. Methylmalonate-semialdehyde dehydrogenase (propanol) (EC 1.2.1.87), encoded by k141_98_72.

Alternate Carbon
- H+ + L-Lactaldehyde + NADPH <-> 1,3-Propanediol + NADP+ in the cytosol. 1,3-propanediol dehydrogenase, no gene assigned.

Ubiquinone and other terpenoid-quinone biosynthesis
- 2-Oxoglutarate + H+ + Isochorismate <-> 2-Succinyl-6-hydroxy-2,4-cyclohexadiene-1-carboxylate + CO2 + Pyruvate in the cytosol. 2 succinyl 6 hydroxy 2 4 cyclohexadiene 1 carboxylate synthase (EC 2.2.1.9, 2.5.1.64, 4.1.1.71, 4.1.3.-, 4.2.99.20), encoded by k141_81_10.
- All-trans-Heptaprenyl diphosphate + Isopentenyl diphosphate -> All-trans-Octaprenyl diphosphate + Diphosphate in the cytosol. R05611, no gene assigned.

Aromatic Compounds Degradation, B Ketoadipate pathway
- 3-Oxoadipate + Succinyl-CoA -> 3-Oxoadipyl-CoA + Succinate in the cytosol. 3-oxoadipate CoA-transferase (EC 2.8.3.6), no gene assigned.

Benzoate degradation
- CoA + 3-Oxoadipyl-CoA -> Acetyl-CoA + Succinyl-CoA in the cytosol. 3-oxoadipyl-CoA thiolase (EC 2.3.1.16, 2.3.1.174), encoded by k141_51_111.

Urea cycle and metabolism of amino groups
- 4-Aminobutanal + H2O + NADP+ <-> 4-Aminobutanoate + 2 H+ + NADPH in the cytosol. 4-Aminobutyraldehyde:NAD+ oxidoreductase (EC 1.2.1.3), encoded by k141_50_72.

Aromatic Acid Breakdown
- 4-Hydroxyphenylacetaldehyde + H2O + NAD+ <-> 4-Hydroxyphenylacetate + 2 H+ + NADH in the cytosol. Aldehyde dehydrogenase  4 hydroxyphenylacetaldehyde  NAD (EC 1.2.1.53), encoded by k141_50_72.

Pentose and glucuronate interconversions
- Alpha-L-Arabinan (3 subunits) + 2 H2O -> 3 L-Arabinose in the extracellular space. Alpha-N-arabinofuranosidase, encoded by k141_58_116.
- L-Arabinose + H+ + NADPH -> L Arabinitol + NADP+ in the cytosol. Arabinose reductase (EC 1.1.1.2, 1.1.1.21), encoded by k141_21_14 or k141_51_105 or k141_59_37.

Aminosugars metabolism
- N-Acetyl-D-glucosamine 6-phosphate <-> N-Acetyl-D-glucosamine 1-phosphate in the cytosol. Phosphoacetylglucosamine mutase (EC 5.4.2.3), encoded by k141_66_98.

Amino acid metabolism: Valine, Leucine and Isoleucine biosynthesis
- 2-(alpha-Hydroxyethyl)thiamine diphosphate + Pyruvate -> (S)-2-Acetolactate + Thiamine diphosphate in the cytosol. Acetolactate synthase (step 2), encoded by k141_101_18 or k141_49_37.

Alternate Carbon, Butanediol Metabolism
- R Acetoin + CoA + NAD+ -> Acetaldehyde + Acetyl-CoA + H+ + NADH in the cytosol. Acetoin dehydrogenase, encoded by k141_49_37 or (k141_49_37 and k141_50_94).

aminophosphonate metabolism
- 2-Aminoethylphosphonate + Pyruvate -> Phosphonoacetaldehyde + L-Alanine + H+ in the cytosol. 2 aminoethylphosphonate pyruvate transaminase (EC 2.6.1.37), encoded by k141_101_9.
- Phosphonoacetaldehyde + H2O -> Acetaldehyde + Phosphate in the cytosol. Phosphonoacetaldehyde hydrolase (EC 3.11.1.1), encoded by k141_101_10 or k141_101_9.

Coenzymes and prosthetic groups
- 5-amino-1-(5-phospho-D-ribosyl)imidazole + H2O -> 4-Amino-5-hydroxymethyl-2-methylpyrimidine + Glycolaldehyde + 0.5 O2 + Phosphate in the cytosol. 4 amino 5 hydroxymethyl 2 methylpyrimidine synthetase, encoded by k141_66_19.

IMP Biosynthesis
- 5-amino-1-(5-phospho-D-ribosyl)imidazole + CO2 <-> 5-amino-1-(5-phospho-D-ribosyl)imidazole-4-carboxylate + H+ in the cytosol. Phosphoribosylaminoimidazole carboxylase (EC 4.1.1.21), encoded by k141_49_54 or k141_49_55 or (k141_49_54 and k141_49_55).

Stickland Reaction
- (S)-3-Methyl-2-oxopentanoate + L-Glutamate <-> 2-Oxoglutarate + L-Isoleucine in the cytosol. Branched-chain-amino-acid transaminase, encoded by k141_109_29.
- 2-Oxoglutarate + D-Alanine <-> D-Glutamate + Pyruvate in the cytosol. D-alanine transaminase (EC 2.6.1.21), encoded by k141_58_138.

Tryptophan metabolism
- H2O + Indole 3 acetaldehyde + NAD+ -> 2 H+ + Indole 3 acetate + NADH in the cytosol. Aldehyde dehydrogenase (indole-3-acetaldehyde, NAD) (EC 1.2.1.3), encoded by k141_112_4 or k141_50_72.
- 2-Oxoglutarate + L-Tryptophan <-> L-Glutamate + Indolepyruvate in the cytosol. Tryptophan transaminase (EC 2.6.1.27), encoded by k141_29_12 or k141_38_9 or k141_50_95.

Lysine degradation
- H2O + (S)-Methylmalonate semialdehyde + NAD+ <-> 2 H+ + Methylmalonate + NADH in the cytosol. ALDH_1, no gene assigned.

Ubiquinone Biosynthesis
- 2-Demethylmenaquinone 8 + S-Adenosyl-L-methionine + H+ -> S-Adenosyl-L-homocysteine + Menaquinol 8 in the cytosol. S-adenosylmethione:2-demthylmenaquinone methyltransferase (menaquinone 8), no gene assigned.

beta-Alanine metabolism
- Beta-Alanine + Pyruvate <-> L-Alanine + Malonate semialdehyde in the cytosol. B alanine pyruvate aminotransferase (EC 2.6.1.18), encoded by k141_58_73.

Cofactor and Prosthetic Group Biosynthesis, Pantothenate and CoA Biosynthesis
- ATP + H+ + Pantetheine 4'-phosphate -> Dephospho-CoA + Diphosphate in the cytosol. ATP:pantetheine-4'-phosphate adenylyltransferase (EC 2.7.7.3), encoded by k141_49_22.

ARG transport
- L-Arginine [extracellular space] + Ornithine [cytosol] <-> L-Arginine [cytosol] + Ornithine [extracellular space]. Arginine/ornithine antiporter, encoded by k141_54_90.

Alternate Carbon and Nitrogen source, Ectoine Metabolism
- L-2,4-Diaminobutanoate + 2-Oxoglutarate + H+ <-> L-Aspartate 4-semialdehyde + L-Glutamate in the cytosol. DABA aminotransferase, encoded by k141_58_73.
- L-Aspartate 4-semialdehyde + H2O + NADP+ -> L-Aspartate + 2 H+ + NADPH in the cytosol. L aspartate semialdehyde dehydrogenase  NADP, encoded by k141_112_4.

arsenate detoxification II
- Arsenate + Reduced thioredoxin + 2 H+ -> Arsenite + H2O + Oxidized thioredoxin in the cytosol. Arsenate reductase (thioredoxin) (EC 1.20.4.1, 1.20.4.4), encoded by k141_32_3.

Alternate Carbon and Nitrogen source, Nucleotide Metabolism
- 3-Ureidoisobutyrate + H2O + 2 H+ -> L-3-Amino-isobutanoate + CO2 + Ammonium in the cytosol. Beta ureidopropionase, no gene assigned.

ROS Detoxification
- 2 Hydrogen peroxide -> 2 H2O + O2 in the cytosol. Catalase (EC 1.11.1.21, 1.11.1.6), encoded by k141_106_102.
- 2 H+ + 2 Superoxide anion -> Hydrogen peroxide + O2 in the cytosol. Superoxide dismutase (EC 1.15.1.1), encoded by k141_61_149.

Other function
- Choline + FAD -> Betaine aldehyde + FADH2 in the cytosol. Choline dehydrogenase  FAD dependent (EC 1.1.99.1), encoded by k141_2_5.

Pyrimidine Biosynthesis
- NADH + Orotate + H+ -> (S)-Dihydroorotate + NAD+ in the cytosol. Dihydoorotic acid dehydrogenase (EC 1.3.1.14), encoded by k141_84_64.

Methionine Salvage
- 2,3-diketo-5-methylthio-1-phosphopentane + H2O -> 1,2-Dihydroxy-5-(methylthio)pent-1-en-3-one + Phosphate in the cytosol. Enolase-phosphatase E1 (EC 3.1.3.77), no gene assigned.

Fatty Acid Degradation
- ATP + CoA + Tetradecanoate (n-C14:0) -> AMP + Diphosphate + Tetradecanoyl-CoA (n-C14:0CoA) in the cytosol. Fatty acid  CoA ligase  tetradecanoate, encoded by k141_61_273 or k141_81_8.

Phosphate and sulfur
- Flavin mononucleotide reduced C17H21N4O9P + Hexanesulfonate + O2 -> FMN C17H19N4O9P + H2O + H+ + Hexanal + Sulfite in the cytosol. FMN dependent monooxygenase  hexanesulfonate, no gene assigned.
- Flavin mononucleotide reduced C17H21N4O9P + O2 + Taurine -> Aminoacetaldehyde C2H5NO + FMN C17H19N4O9P + H2O + H+ + Sulfite in the cytosol. FMN dependent monooxygenase  taurine, no gene assigned.

Cholesterol metabolism
- Farnesyl diphosphate + Isopentenyl diphosphate -> Geranylgeranyl diphosphate + Diphosphate in the cytosol. Farnesyltranstransferase (EC 2.5.1.29), encoded by k141_61_231 or k141_66_24 or k141_66_46.
- Acetoacetyl-CoA + Acetyl-CoA + H2O -> CoA + H+ + Hydroxymethylglutaryl CoA in the cytosol. Hydroxymethylglutaryl CoA synthase (EC 2.3.3.10), encoded by k141_51_112.

Putative Transporters
- 4-Aminobutanoate [cytosol] + L-Glutamate [extracellular space] <-> 4-Aminobutanoate [extracellular space] + L-Glutamate [cytosol]. 4-aminobutyrate/glutamate antiport, no gene assigned.

Photorespiration/Glyoxylate Degredation
- Glyoxylate + H+ + NADH + Ammonium -> Glycine + H2O + NAD+ in the cytosol. Gylcine dehydrogenase (deamidating), encoded by k141_58_74.

Glutathione metabolism
- 2 Reduced glutathione + Hydrogen peroxide -> Oxidized glutathione + 2 H2O in the extracellular space. Glutathione peroxidase (EC 1.11.1.9), encoded by k141_50_114.
- 2 Reduced glutathione + Hydrogen peroxide -> Oxidized glutathione + 2 H2O in the cytosol. Glutathione peridoxase (EC 1.11.1.9), encoded by k141_50_114.

Lipids
- 3-Hydroxy-2-methylpropanoate + NAD+ -> H+ + S Methylmalonate semialdehyde + NADH in the cytosol. 3 hydroxyacyl CoA dehydrogenase, no gene assigned.
- Acetyl-CoA + 17 H+ + 6 Malonyl CoA + 12 NADPH -> 6 CO2 + 7 CoA + 5 H2O + 12 NADP+ + Tetradecanoate (n-C14:0) in the cytosol. B-ketoacyl synthetase (n-C14:0) (EC 2.3.1.41), encoded by (k141_109_30 and k141_61_115 and k141_61_116 and k141_61_117 and k141_61_119) or (k141_61_113 and k141_61_115 and k141_61_116 and k141_61_117 and k141_61_119).

Teichoic acid biosynthesis
- All trans Hexaprenyl diphosphate + Isopentenyl diphosphate -> All-trans-Heptaprenyl diphosphate + Diphosphate in the cytosol. Trans-hexaprenyltranstransferase (EC 2.5.1.-), encoded by k141_66_24.

Sulfite metabolism
- Mercaptopyruvate + Sulfite -> Pyruvate + Thiosulfate in the cytosol. 3-Mercaptopyruvate:Cyanide Sulfurtransferase, no gene assigned.

Citrate cycle (TCA cycle)
- Isocitrate + NAD+ <-> 2-Oxoglutarate + CO2 + NADH in the cytosol. Isocitrate dehydrogenase (NAD) (EC 1.1.1.286, 1.1.1.41), no gene assigned.

ICIT transport
- H+ [extracellular space] + Isocitrate [extracellular space] -> H+ [cytosol] + Isocitrate [cytosol]. Isocitrate transport inout via proton symport, encoded by k141_101_29.

Fatty acid elongation
- Acetyl-CoA + 20 H+ + 7 Malonyl CoA + 14 NADPH -> 7 CO2 + 8 CoA + 6 H2O + Hexadecanoate (n-C16:0) + 14 NADP+ in the cytosol. B-ketoacyl synthetase (palmitate, n-C16:0) (EC 2.3.1.41, 2.3.1.85), encoded by (k141_61_115 and k141_61_119) or (k141_109_30 and k141_61_115 and k141_61_116 and k141_61_117) or (k141_61_113 and k141_61_115 and k141_61_116 and k141_61_117 and k141_61_119).

L-alpha-aminoadipic acid (L-AAA) biosynthesis
- 2-Oxoglutarate + L-Lysine <-> L 2 Aminoadipate 6 semialdehyde + L-Glutamate in the cytosol. R00457, no gene assigned.

Mannan Metabolism
- H2O + Mannotriose (beta-1,4) -> D-Mannose + Mannobiose (beta-1,4) in the cytosol. Mannase, no gene assigned.
- H2O + Mannobiose (beta-1,4) -> 2 D-Mannose in the cytosol. Mannase, no gene assigned.

Membrane Metabolism
- ATP + (R)-3-Hydroxybutanoate + 2 L-Lysine + 2 NADP+ + 3.5 O2 + Octanoyl-CoA (n-C8:0CoA) + Salicylate + L-Serine -> ADP + Carboxymycobactin T (R=8 carbon, final carbon is carboxyl group) + CO2 + CoA + 5 H2O + 2 H+ + 2 NADPH + Phosphate in the cytosol. MCBTS3, encoded by k141_61_273.

Cofactor and Prosthetic Group Biosynthesis, Terpenoid backbone biosynthesis
- 2-C-methyl-D-erythritol 4-phosphate + CTP + H+ -> 4-(cytidine 5'-diphospho)-2-C-methyl-D-erythritol + Diphosphate in the cytosol. 2-C-methyl-D-erythritol 4-phosphate cytidylyltransferase, encoded by k141_61_168.

Inositol Metabolism
- CoA + Malonate semialdehyde + NAD+ -> Acetyl-CoA + CO2 + NADH in the cytosol. Methylmalonate-semialdehyde dehydrogenase (malonic semialdehyde) (EC 1.2.1.18, 1.2.1.27), no gene assigned.

Nicotinate and nicotinamide metabolism
- H+ + Nicotinate + 5-Phospho-alpha-D-ribose 1-diphosphate <-> Nicotinate D-ribonucleotide + Diphosphate in the cytosol. NAPRTase (rev) (EC 2.4.2.11), encoded by k141_58_113.

Other
- H+ + Ammonia <-> Ammonium in the cytosol. Ammomnium proton dissociation, spontaneous (no gene).

Biomass and maintenance functions
- ATP + H2O -> ADP + H+ + Phosphate in the cytosol. Nucleoside-triphosphatase (ATP) (EC 3.6.1.15, 3.6.1.3, 3.6.1.5, 3.6.1.8, 3.6.3.1, 3.6.3.10, 3.6.3.11, 3.6.3.12, 3.6.3.14, 3.6.3.15, 3.6.3.16, 3.6.3.17, 3.6.3.18, 3.6.3.19, 3.6.3.2, 3.6.3.20, 3.6.3.21, 3.6.3.22, 3.6.3.23, 3.6.3.24, 3.6.3.25, 3.6.3.26, 3.6.3.27, 3.6.3.28, 3.6.3.29, 3.6.3.3, 3.6.3.30, 3.6.3.31, 3.6.3.32, 3.6.3.33, 3.6.3.34, 3.6.3.35, 3.6.3.36, 3.6.3.37, 3.6.3.38, 3.6.3.39, 3.6.3.4, 3.6.3.40, 3.6.3.41, 3.6.3.42, 3.6.3.43, 3.6.3.44, 3.6.3.46, 3.6.3.47, 3.6.3.48, 3.6.3.49, 3.6.3.5, 3.6.3.50, 3.6.3.51, 3.6.3.52, 3.6.3.53, 3.6.3.54, 3.6.3.6, 3.6.3.7, 3.6.3.8, 3.6.3.9, 3.6.4.1, 3.6.4.10, 3.6.4.11, 3.6.4.12, 3.6.4.13, 3.6.4.2, 3.6.4.3, 3.6.4.4, 3.6.4.5, 3.6.4.6, 3.6.4.7, 3.6.4.8, 3.6.4.9), encoded by k141_66_77 or k141_77_84.
- ATP + H2O -> ADP + H+ + Phosphate in the cytosol. ATP maintenance requirement (EC 3.6.1.15, 3.6.1.3, 3.6.1.5), no gene assigned.

TCA cycle
- ATP + Bicarbonate + Pyruvate -> ADP + H+ + Oxaloacetate + Phosphate in the cytosol. Pyruvate carboxylase (EC 6.4.1.1), encoded by k141_49_27 or (k141_101_39 and k141_61_112).
- Dihydrolipoamide + NAD+ -> H+ + Lipoamide + NADH in the cytosol. Pyruvate dehydrogenase (dihydrolipoamide dehydrogenase) reversible (EC 1.8.1.4), encoded by k141_29_9 or k141_49_35 or k141_50_94 or k141_84_5.

Gluconeogenesis
- H+ + Lipoamide + Pyruvate -> S-Acetyldihydrolipoamide + CO2 in the cytosol. Pyruvate dehydrogenase (lipoamide) (EC 1.2.4.1), encoded by k141_49_36 or k141_49_37 or (k141_49_35 and k141_49_36).
- S-Acetyldihydrolipoamide + CoA <-> Acetyl-CoA + Dihydrolipoamide in the cytosol. Pyruvate dehydrogenase (dihydrolipoamide) reversible (EC 2.3.1.12, 2.3.1.168), encoded by k141_49_36.

Phenylalanine metabolism
- H2O + O2 + Phenethylamine -> Hydrogen peroxide + Ammonium + Phenylacetaldehyde in the cytosol. Phenethylamine oxidase (EC 1.4.3.21, 1.4.3.22, 1.4.3.4, 1.4.3.6), no gene assigned.

Aromatic Compounds Degradation, Homogentisate pathway
- O2 + L-Phenylalanine + Tetrahydromonapterin -> Dihydromonapterin + H2O + L-Tyrosine in the cytosol. L Phenylalanine tetrahydrobiopterinoxygen oxidoreductase  Tetrahydromonapterin, no gene assigned.

Phosphonate and phosphate metabolism
- Phosphonoacetaldehyde + H2O + H+ + NAD+ -> NADH + Phosphonoacetate in the cytosol. PHHL2, encoded by k141_50_72.
- H2O + Phosphonoacetate <-> Acetate + 3 H+ + Phosphate in the cytosol. PHHL, encoded by k141_106_4.

Calvin cycle/Pentose phosphate pathway
- D-Fructose 6-phosphate + Phosphate -> Acetyl phosphate + D-Erythrose 4-phosphate + H2O in the cytosol. Phosphoketolase (fructose-6-phosphate utilizing), encoded by k141_76_14.

Pantothenate and CoA biosynthesis
- H+ + N-Pantothenoylcysteine <-> CO2 + Pantetheine in the cytosol. PNCDC_1, no gene assigned.

CoA Biosynthesis
- D-4'-Phosphopantothenate + ATP + L-Cysteine -> N-((R)-4-Phosphopantothenoyl)-L-cysteine + AMP + H+ + Diphosphate in the cytosol. 4'-Phosphopantothenate:L-cysteine ligase (EC 6.3.2.5), encoded by k141_74_81.

Aromatic Compounds Degradation, Phenylacetyl CoA Catabolom
- H+ + Phenylpyruvate -> CO2 + Phenylacetaldehyde in the cytosol. Phenylpyruvate decarboxylase (EC 4.1.1.-, 4.1.1.43), encoded by k141_115_42.

Translation
- Alpha-D-Ribose 5-phosphate + Uracil -> H2O + Pseudouridine 5 phosphate in the cytosol. Pseudouridylate synthase, encoded by k141_84_56.

Vitamin B6 metabolism
- H+ + NADPH + Pyridoxal -> NADP+ + Pyridoxine in the cytosol. Pyridoxine:NADP+ 4-oxidoreductase (EC 1.1.1.65), encoded by k141_59_37.

Raffinose Metabolism
- H2O + Raffinose -> D-Fructose + Melibiose in the cytosol. Raffinose hydrolyzing enzyme (EC 3.2.1.26), encoded by k141_59_22.

Oxidoreduction of electron transfer metabolites
- H+ + NADPH + Succinyl-CoA <-> CoA + NADP+ + Succinic semialdehyde in the cytosol. Succinyl-coA reductase (NADPH) (EC 1.2.1.76), encoded by k141_112_4 or k141_112_43.

Aminosugar metabolism
- H2O + UDP-N-acetyl-D-glucosamine <-> N-Acetyl-D-mannosamine + H+ + UDP in the cytosol. UDP-N-acetyl-D-glucosamine 2-epimerase (Hydrolysis) (EC 3.2.1.183, 5.1.3.14, 5.1.3.7), encoded by k141_106_125 or k141_41_47 or k141_61_162.
- UDP-N-acetyl-D-glucosamine <-> UDP-N-acetyl-D-galactosamine in the cytosol. UDP-N-acetylglucosamine 4-epimerase (EC 5.1.3.2, 5.1.3.7), encoded by k141_110_63 or k141_61_162.

Amino sugar and nucleotide sugar metabolism
- H+ + NADH + UDP-N-acetyl-3-O-(1-carboxyvinyl)-D-glucosamine -> NAD+ + UDP-N-acetylmuramate in the cytosol. UAGHD, encoded by k141_74_89.

Channel-type facilitator
- Zinc [extracellular space] -> Zinc [cytosol]. Cation Diffusion Facilitator (Cdf) Tcdb:2.A.4.2.3, encoded by k141_58_58 or k141_61_225 or k141_84_43.